One subsystem of AGORA2 Aggregatibacter aphrophilus ATCC 33389, a genome-scale metabolic model of Aggregatibacter aphrophilus ATCC 33389, version 2.01: 13 reactions and 13 genes.

1. 1-Phosphatidyl-1D-Myo-Inositol-3, 4-Bisphosphate 4-Phosphohydrolase, EC 3.1.3.66
   Water + 1-phosphatidyl-1D-myo-inositol 3,4-bisphosphate(5-) => 1-phosphatidyl-1D-myo-inositol 3-phosphate(3-) + hydrogenphosphate  (cytosol)
   Genes: ATCC33389_RS08885
   Rhea 17196; KEGG R07299

2. Inositol-1, 4, 5-Trisphosphate 3-Kinase
   ATP + 1D-myo-inositol 1,4,5-trisphosphate(6-) => ADP + proton + 1D-myo-inositol 1,3,4,5-tetrakisphosphate(8-)  (cytosol)
   Genes: ATCC33389_RS06460 or lpxK [WP_005704170.1]
   MetaNetX MNXR101564

3. Myo-Inositol 1-Phosphatase, EC 3.1.3.25
   Water + 1D-myo-inositol 1-phosphate(2-) => myo-inositol + hydrogenphosphate  (cytosol)
   Genes: ATCC33389_RS05460 or ATCC33389_RS04925
   Rhea 27673; KEGG R01185; MetaNetX MNXR101570

4. inositol 2 dehydrogenase, EC 1.1.1.18
   myo-inositol + Nicotinamide adenine dinucleotide => 2-Inosose + proton + Nicotinamide adenine dinucleotide - reduced  (cytosol)
   Genes: iolG [WP_005703819.1]
   MetaNetX MNXR3109

5. 2-Inosose dehydratase, EC 4.2.1.44
   2-Inosose => D-2,3-Diketo 4-deoxy-epi-inositol + Water  (cytosol)
   Genes: ATCC33389_RS04900
   MetaNetX MNXR73960

6. D-2,3-Diketo 4-deoxy-epi-inositol dehydratase, EC 3.7.1
   D-2,3-Diketo 4-deoxy-epi-inositol + Water => 2-deoxy-5-keto-D-gluconic acid + proton  (cytosol)
   Genes: ATCC33389_RS04905
   MetaNetX MNXR87216

7. 5-deoxy-glucuronate isomerase (EC 5.3.1.-), EC 5.3.1.30
   5-Deoxy glucuronic acid <=> 2-deoxy-5-keto-D-gluconic acid  (cytosol)
   Genes: ATCC33389_RS04920 or iolB [WP_005703824.1]
   MetaNetX MNXR18179

8. 2-Deoxy-5-Keto-D-gluconate kinase, EC 2.7.1.92
   ATP + 2-deoxy-5-keto-D-gluconic acid => ADP + 6-phosphonato-5-dehydro-2-deoxy-D-gluconate(3-) + proton  (cytosol)
   Genes: ATCC33389_RS04910 and (iolB [WP_005703824.1] or ATCC33389_RS04920)
   MetaNetX MNXR8291

9. D-2,3-Dikety 4-deoxy-epi-inisitol dehydratase, EC 3.7.1.22
   D-2,3-Diketo 4-deoxy-epi-inositol + Water => 5-Deoxy glucuronic acid + proton  (cytosol)
   Genes: ATCC33389_RS04905
   MetaNetX MNXR75503

10. Inositol-3, 4-Bisphosphate 4-Phosphatase, EC 3.1.3.66
   Water + 1D-myo-Inositol 3,4-bisphosphate => 1D-myo-inositol 3-phosphate(2-) + hydrogenphosphate  (cytosol)
   Genes: ATCC33389_RS08885
   MetaNetX MNXR100776

11. Myo-Inositol 3-Phosphatase, EC 3.1.3.25
   Water + 1D-myo-inositol 3-phosphate(2-) => myo-inositol + hydrogenphosphate  (cytosol)
   Genes: ATCC33389_RS04925 or ATCC33389_RS05460
   Rhea 30742; KEGG R01187; MetaNetX MNXR101574

12. Myo-Inositol 4-Phosphatase, EC 3.1.3.25
   Water + 1D-myo-inositol 4-phosphate(2-) => myo-inositol + hydrogenphosphate  (cytosol)
   Genes: ATCC33389_RS04925 or ATCC33389_RS05460
   Rhea 30738; KEGG R01186; MetaNetX MNXR101579

13. myo-Inositol-hexakisphosphate 6-phosphohydrolase
   Water + myo-inositol hexakisphosphate(12-) <=> myo-inositol 1,3,4,5,6-pentakisphosphate(10-) + hydrogenphosphate  (cytosol)
   Genes: ATCC33389_RS10290 or serB [WP_005705019.1]

Subsystem: Inositol phosphate metabolism